One subsystem of Path2Models BMID000000141118, a genome-scale metabolic model of Rhodoferax ferrireducens (strain DSM 15236 / ATCC BAA-621 / T118): 37 reactions and 45 genes.
The model assigns no subsystems; reactions are grouped by the KEGG pathway of their KEGG reaction, so a group may be only a fragment of its pathway. Arrows are two-way because the pipeline did not curate directions.

1. ATP:L-aspartate 4-phosphotransferase, EC 2.7.2.4
   ATP + L-aspartate(1-) <-> 4-phosphonato-L-aspartic acid(2-) + ADP  (intracellular)
   Genes: Rfer_1353 or MetaCyc_GHU9_1358_MONOMER

2. L-Aspartate-4-semialdehyde:NADP+ oxidoreductase (phosphorylating), EC 1.2.1.11
   H(+) + 4-phosphonato-L-aspartic acid(2-) + NADPH <-> L-aspartate 4-semialdehyde + NADP(+) + phosphate  (intracellular)
   Genes: Rfer_1792 or MetaCyc_GHU9_1811_MONOMER

3. L-Homoserine:NAD+ oxidoreductase, EC 1.1.1.3
   H(+) + NADH(2-) + L-aspartate 4-semialdehyde <-> L-homoserine zwitterion + NAD(+)  (intracellular)
   Genes: Rfer_1912

4. L-homoserine:NADP+ oxidoreductase, EC 1.1.1.3
   H(+) + L-aspartate 4-semialdehyde + NADPH <-> L-homoserine zwitterion + NADP(+)  (intracellular)
   Genes: Rfer_1912 or MetaCyc_GHU9_1931_MONOMER

5. Acetyl-CoA:L-homoserine O-acetyltransferase, EC 2.3.1.31
   CoA + O-acetyl-L-homoserine zwitterion <-> acetyl-CoA(4-) + L-homoserine zwitterion  (intracellular)
   Genes: Rfer_0406 or MetaCyc_GHU9_408_MONOMER

6. acetyl-CoA:L-serine O-acetyltransferase, EC 2.3.1.30
   CoA + O-acetyl-L-serine zwitterion <-> acetyl-CoA(4-) + L-serine  (intracellular)
   Genes: Rfer_2890 or MetaCyc_GHU9_2926_MONOMER

7. L-Serine hydro-lyase, EC 4.3.1.17
   2-aminoacrylic acid + H2O <-> L-serine  (intracellular)
   Genes: Rfer_1084

8. 5-Methylthio-5-deoxy-D-ribose-1-phosphate ketol-isomerase, EC 5.3.1.23
   S-methyl-5-thio-alpha-D-ribose 1-phosphate(2-) <-> S-methyl-5-thio-D-ribulose 1-phosphate(2-)  (intracellular)
   Genes: Rfer_3749 or MetaCyc_GHU9_3807_MONOMER

9. S-methyl-5'-thioadenosine:phosphate S-methyl-5-thio-alpha-D-ribosyl-transferase, EC 2.4.2.28
   adenine + S-methyl-5-thio-alpha-D-ribose 1-phosphate(2-) <-> 5'-S-methyl-5'-thioadenosine + phosphate  (intracellular)
   Genes: Rfer_3751 or MetaCyc_GHU9_3809_MONOMER

10. S-adenosylmethioninamine:putrescine 3-aminopropyltransferase, EC 2.5.1.16
   H(+) + spermidine(3+) + 5'-S-methyl-5'-thioadenosine <-> putrescine + S-adenosylmethioninaminium  (intracellular)
   Genes: Rfer_2633 or MetaCyc_GHU9_788_MONOMER

11. S-adenosylmethioninamine:spermidine 3-aminopropyltransferase, EC 2.5.1.16, 2.5.1.22
   H(+) + 5'-S-methyl-5'-thioadenosine + spermine(4+) <-> spermidine(3+) + S-adenosylmethioninaminium  (intracellular)
   Genes: Rfer_2633

12. S-adenosyl-L-methionine carboxy-lyase [(5-deoxy-5-adenosyl)(3-aminopropyl)methylsulfonium-forming], EC 4.1.1.50
   H(+) + S-adenosyl-L-methionine <-> CO(2) + S-adenosylmethioninaminium  (intracellular)

13. L-cystathionine L-homocysteine-lyase (deaminating; pyruvate-forming), EC 4.4.1.8
   H2O + L-cystathionine dizwitterion <-> homocysteine zwitterion + NH4(+) + pyruvate  (intracellular)
   Genes: Rfer_2294 or MetaCyc_GHU9_2714_MONOMER

14. O4-succinyl-L-homoserine:hydrogen sulfide S-(3-amino-3-carboxypropyl)transferase, EC 2.5.1.-, 2.5.1.48, 4.2.99.9
   O-succinyl-L-homoserinate(1-) + hydrogen sulfide <-> homocysteine zwitterion + succinate(2-)  (intracellular)
   Genes: Rfer_2682

15. 5-Methyltetrahydrofolate:L-homocysteine S-methyltransferase, EC 2.1.1.13, 2.1.1.14
   L-methionine zwitterion + (6S)-5,6,7,8-tetrahydrofolate <-> homocysteine zwitterion + 5-methyltetrahydrofolate(2-)  (intracellular)
   Genes: Rfer_0460 or Rfer_0466 or MetaCyc_GHU9_462_MONOMER or MetaCyc_GHU9_468_MONOMER

16. S-Adenosyl-L-homocysteine hydrolase, EC 3.3.1.1
   S-adenosyl-L-homocysteine + H2O <-> homocysteine zwitterion + adenosine  (intracellular)
   Genes: Rfer_0652 or MetaCyc_GHU9_655_MONOMER

17. O-acetyl-L-homoserine:hydrogen sulfide S-(3-amino-3-carboxypropyl)transferase, EC 2.5.1.49, 4.2.99.10, 4.2.99.8
   O-acetyl-L-homoserine zwitterion + hydrogen sulfide <-> homocysteine zwitterion + acetate  (intracellular)
   Genes: Rfer_1327 or Rfer_3160 or MetaCyc_GHU9_3200_MONOMER

18. O3-acetyl-L-serine:hydrogen-sulfide 2-amino-2-carboxyethyltransferase, EC 2.5.1.47, 2.5.1.49, 2.5.1.65, 4.2.99.8
   acetate + L-cysteine zwitterion <-> O-acetyl-L-serine zwitterion + hydrogen sulfide  (intracellular)
   Genes: Rfer_1520 or Rfer_2378 or Rfer_3460 or MetaCyc_GHU9_1331_MONOMER or MetaCyc_GHU9_2403_MONOMER

19. O3-Acetyl-L-serine acetate-lyase (adding hydrogen sulfide), EC 2.5.1.47, 2.5.1.48
   H(+) + S-sulfo-L-cysteine + acetate <-> trioxidosulfanidosulfate(1-) + O-acetyl-L-serine zwitterion  (intracellular)
   Genes: Rfer_2378 or MetaCyc_GHU9_1331_MONOMER or MetaCyc_GHU9_2403_MONOMER

20. 3-Mercaptopyruvate:cyanide sulfurtransferase, EC 2.8.1.2
   pyruvate + trioxidosulfanidosulfate(1-) <-> 3-mercaptopyruvate + HSO(3)(-)  (intracellular)
   Genes: Rfer_2880

21. L-cysteine:2-oxoglutarate aminotransferase, EC 2.6.1.1
   2-oxoglutarate + L-cysteine zwitterion <-> 3-mercaptopyruvate + glutamate(1-)  (intracellular)
   Genes: Rfer_0881

22. L-Cysteine:2-oxoglutarate aminotransferase, EC 2.6.1.1, 2.6.1.3
   2-oxoglutarate + L-cysteine zwitterion <-> 3-mercaptopyruvate + L-glutamate  (intracellular)
   Genes: Rfer_0881

23. R07396, EC 2.6.1.2, 2.6.1.42, 2.6.1.5, 2.6.1.57, 2.6.1.6, 2.6.1.73
   4-methylthio-2-oxobutanoate + L-glutamate <-> 2-oxoglutarate + L-methionine zwitterion  (intracellular)
   Genes: Rfer_2174

24. L-cysteate:2-oxoglutarate aminotransferase, EC 2.6.1.1
   2-oxoglutarate + L-cysteate(1-) <-> 3-sulfonatopyruvate(2-) + L-glutamate  (intracellular)
   Genes: Rfer_0881

25. 3-sulfino-L-alanine:2-oxoglutarate aminotransferase, EC 2.6.1.-, 2.6.1.1
   2-oxoglutarate + 3-sulfino-L-alanine <-> 3-sulfinyl-pyruvate + L-glutamate  (intracellular)
   Genes: Rfer_0881

26. ATP:L-methionine S-adenosyltransferase, EC 2.5.1.6
   H2O + ATP + L-methionine zwitterion <-> diphosphate(3-) + S-adenosyl-L-methionine + phosphate  (intracellular)
   Genes: Rfer_3880 or MetaCyc_GHU9_3938_MONOMER

27. S-Adenosyl-L-methionine:DNA (cytosine-5-)-methyltransferase, EC 2.1.1.37
   H(+) + a DNA 5-methylcytosine + S-adenosyl-L-homocysteine <-> DNA-Cytosines + S-adenosyl-L-methionine  (intracellular)
   Genes: Rfer_3077 or MetaCyc_GHU9_3117_MONOMER

28. S-Adenosyl-L-methionine:L-homocysteine S-methyltransferase, EC 2.1.1.-, 2.1.1.10
   H(+) + S-adenosyl-L-homocysteine + L-methionine zwitterion <-> homocysteine zwitterion + S-adenosyl-L-methionine  (intracellular)
   Genes: Rfer_0460 or Rfer_0466

29. O-acetyl-L-homoserine acetate-lyase (L-homocysteine forming), EC 2.5.1.49
   H(+) + thioredoxin + trioxidosulfanidosulfate(1-) + O-acetyl-L-homoserine zwitterion <-> homocysteine zwitterion + thioredoxin disulfide + acetate + HSO(3)(-)  (intracellular)
   Genes: Rfer_1327 or Rfer_3160

30. Trimethylaminoacetate:L-homosysteine S-methyltransferase, EC 2.1.1.5
   homocysteine zwitterion + betaine <-> N,N-dimethylglycine zwitterion + L-methionine zwitterion  (intracellular)
   Genes: Rfer_0460 or Rfer_0466

31. L-methionine methanethiol-lyase (deaminating;2-oxobutanoate-forming), EC 4.4.1.11
   H2O + L-methionine zwitterion <-> NH4(+) + 2-oxobutanoate + methanethiol  (intracellular)
   Genes: Rfer_3649 or Rfer_4139 or MetaCyc_GHU9_3697_MONOMER or MetaCyc_GHU9_4196_MONOMER

32. O-Succinyl-L-homoserine succinate-lyase (deaminating; 2-oxobutanoate-forming), EC 2.5.1.48, 4.2.99.9
   H(+) + H2O + O-succinyl-L-homoserinate(1-) <-> 2 H(+) + NH4(+) + 2-oxobutanoate + succinate(2-)  (intracellular)
   Genes: MetaCyc_GHU9_2714_MONOMER

33. L-Cystine L-Cysteine-lyase (deaminating), EC 4.4.1.1, 4.4.1.8
   H2O + L-cystine zwitterion <-> NH4(+) + pyruvate + 3-disulfanyl-L-alanine zwitterion  (intracellular)
   Genes: Rfer_2294

34. L-Cysteine hydrogen-sulfide-lyase (deaminating; pyruvate-forming), EC 4.1.99.1, 4.4.1.1, 4.4.1.8
   H2O + L-cysteine zwitterion <-> H(+) + NH4(+) + pyruvate + hydrogen sulfide  (intracellular)
   Genes: Rfer_2294

35. L-Methionine:oxygen oxidoreductase (deaminating), EC 1.4.3.2
   H2O + dioxygen + L-methionine zwitterion <-> NH4(+) + hydrogen peroxide + 4-methylthio-2-oxobutanoate  (intracellular)
   Genes: Rfer_2174

36. O-Succinyl-L-homoserine succinate-lyase (adding cysteine), EC 2.5.1.48, 4.2.99.9
   H(+) + succinate(2-) + L-cystathionine dizwitterion <-> L-cysteine zwitterion + O-succinyl-L-homoserinate(1-)  (intracellular)
   Genes: MetaCyc_GHU9_2714_MONOMER

37. 5-Methyltetrahydropteroyltri-L-glutamate:L-homocysteine S-methyltransferase, EC 2.1.1.14
   homocysteine zwitterion + 5-methyltetrahydropteroyltri-L-glutamate(4-) <-> tetrahydropteroyltri-L-glutamate(4-) + L-methionine zwitterion  (intracellular)
   Genes: Rfer_0460 or Rfer_0466

Genes: Rfer_1353, MetaCyc_GHU9_1358_MONOMER, Rfer_1792, MetaCyc_GHU9_1811_MONOMER, Rfer_1912, MetaCyc_GHU9_1931_MONOMER, Rfer_2682, Rfer_2174, Rfer_3749, MetaCyc_GHU9_3807_MONOMER, Rfer_3751, MetaCyc_GHU9_3809_MONOMER, Rfer_2633, MetaCyc_GHU9_788_MONOMER, Rfer_0460, Rfer_0466, MetaCyc_GHU9_462_MONOMER, MetaCyc_GHU9_468_MONOMER, Rfer_2294, MetaCyc_GHU9_2714_MONOMER, Rfer_3880, MetaCyc_GHU9_3938_MONOMER, Rfer_0652, MetaCyc_GHU9_655_MONOMER, Rfer_3077, MetaCyc_GHU9_3117_MONOMER, Rfer_3649, Rfer_4139, MetaCyc_GHU9_3697_MONOMER, MetaCyc_GHU9_4196_MONOMER, Rfer_1520, Rfer_2378, Rfer_3460, MetaCyc_GHU9_1331_MONOMER, MetaCyc_GHU9_2403_MONOMER, Rfer_2890, MetaCyc_GHU9_2926_MONOMER, Rfer_1084, Rfer_0881, Rfer_2880, Rfer_0406, MetaCyc_GHU9_408_MONOMER, Rfer_1327, Rfer_3160, MetaCyc_GHU9_3200_MONOMER

Subsystem: Cysteine and methionine metabolism